# Vancomycin resistance - Haemophilus influenzae PittEE (nontypeable)
KEGG pathway hip01502
Organism: Haemophilus influenzae PittEE (nontypeable) (Prokaryotes > Bacteria > other Gammaproteobacteria > Haemophilus)
Genes are placed on KEGG's reference pathway by orthology. The organism may not use every step.
Class: Human Diseases > Drug resistance: antimicrobial

[Genes]
  ddl (CGSHiEE_06350): D-alanine--D-alanine ligase [K01921; EC 6.3.2.4]
  alr (CGSHiEE_05465): alanine racemase [K01775; EC 5.1.1.1]
  mraY (CGSHiEE_06380): phospho-N-acetylmuramoyl-pentapeptide-transferase [K01929; EC 6.3.2.10]
  CGSHiEE_06375: phospho-N-acetylmuramoyl-pentapeptide-transferase [K01000; EC 2.7.8.13]
  CGSHiEE_06360: N-acetylglucosaminyl transferase [K02563; EC 2.4.1.227]
